One subsystem of EMBL GEMs Bacillus massiliosenegalensis JC6, a genome-scale metabolic model of Bacillus massiliosenegalensis JC6: 9 reactions and 9 genes.
The model file names no subsystems; reactions are grouped by the subsystem or pathway that their identifiers have in BiGG, VMH, KEGG or MetaCyc, so a group may be only a fragment of its pathway.

1. Dihydrofolate reductase
   7,8-Dihydrofolate + NADP+ <=> NADPH + Folate  (cytosol)
   Genes: WP_019155880.1

2. Formate-tetrahydrofolate ligase, EC 6.3.4.3
   ATP + Formate + 5,6,7,8-Tetrahydrofolate => 10-Formyltetrahydrofolate + ADP + Phosphate  (cytosol)
   Genes: WP_019155903.1

3. Methenyltetrahydrofolate cyclohydrolase, EC 3.5.4.9
   H2O + 5,10-Methenyltetrahydrofolate <=> 10-Formyltetrahydrofolate + H+  (cytosol)
   Genes: WP_019155826.1 or WP_019155903.1

4. Glycolaldehyde dehydrogenase, EC 1.2.1.21
   Glycolaldehyde + H2O + NAD+ => Glycolate + 2 H+ + NADH  (cytosol)
   Genes: WP_019153075.1 or WP_019153463.1 or WP_019155588.1

5. 2-amino-4-hydroxy-6-hydroxymethyldihydropteridine diphosphokinase
   ATP + 2 Amino 4 hydroxy 6 hydroxymethyl 7 8 dihydropteridine => AMP + H+ + 2 Amino 4 hydroxy 6 hydroxymethyl 7 8 dihydropteridine diphosphate  (cytosol)
   Genes: WP_019157142.1

6. Dihydropteroate synthase, EC 2.5.1.15
   4-Aminobenzoate + 2 Amino 4 hydroxy 6 hydroxymethyl 7 8 dihydropteridine diphosphate => Dihydropteroate + Diphosphate  (cytosol)
   Genes: WP_034659414.1

7. Methylenetetrahydrofolate dehydrogenase (NADP), EC 1.5.1.5
   5,10-Methylenetetrahydrofolate + NADP+ <=> 5,10-Methenyltetrahydrofolate + NADPH  (cytosol)
   Genes: WP_019155826.1

8. Methylenetetrahydrofolate dehydrogenase  NAD, EC 1.5.1.15
   5,10-Methylenetetrahydrofolate + NAD+ => 5,10-Methenyltetrahydrofolate + NADH  (cytosol)
   Genes: WP_019155826.1

9. 5 10 methylenetetrahydrofolatereductase  NADPH, EC 1.5.1.20
   2 H+ + 5,10-Methylenetetrahydrofolate + NADPH => 5-Methyltetrahydrofolate + NADP+  (cytosol)
   Genes: WP_083879381.1

Genes: WP_019155880.1, WP_034659414.1, WP_019155903.1, WP_019153075.1, WP_019153463.1, WP_019155588.1, WP_019157142.1, WP_019155826.1, WP_083879381.1

Subsystem: Folate Metabolism